Inorganic Ion Transport and Metabolism in an organism or community that the file does not name
Subsystem of NP_bin_54_pep (JianfengLiu1/Biohydrogen_GEMs_iMeta), a genome-scale metabolic model of an organism or community that the file does not name. It holds 11 reactions and 4 genes.
The model file names no subsystems; reactions are grouped by the subsystem or pathway that their identifiers have in BiGG, VMH, KEGG or MetaCyc, so a group may be only a fragment of its pathway.

- Copper [periplasm] => Copper [cytosol]. Copper transport in via permease (no H+), no gene assigned. Rhea 28703, 28704; MetaNetX MNXR96951.
- 4 Fe2+ + 4 H+ + O2 => 4 Iron (Fe3+) + 2 H2O in the cytosol. Ferroxidase (EC 1.16.3.1), no gene assigned. Rhea 11148, 11149; KEGG R00078; MetaNetX MNXR99561.
- ATP [cytosol] + H2O [cytosol] + Manganese [periplasm] => ADP [cytosol] + H+ [cytosol] + Manganese [cytosol] + Phosphate [cytosol]. Manganese Mn2 transport via ABC system periplasm (EC 3.6.3.35), encoded by NP_bin_54_GM000550 and NP_bin_54_GM000551. Rhea 17365, 17366; MetaNetX MNXR101680.
- Ammonium [periplasm] <=> Ammonium [cytosol]. Ammonia reversible transport (periplasm), spontaneous (no gene). Rhea 28747, 28748; MetaNetX MNXR101950.
- L-Arginine + NADPH + O2 => H2O + NADP+ + N-(omega)-Hydroxyarginine in the cytosol. Nitric Oxide Synthase (intermediate forming), no gene assigned.
- NADPH + 2 N-(omega)-Hydroxyarginine + O2 <=> 2 L-Citrulline + 3 H+ + NADP+ + 2 Nitric oxide in the cytosol. N-omega-Hydroxyarginine NADPH oxygen oxidoreductase, no gene assigned.
- O2 [periplasm] <=> O2 [cytosol]. O2 transport via diffusion (periplasm), spontaneous (no gene). MetaNetX MNXR102090.
- H+ [periplasm] + Phosphate [periplasm] => H+ [cytosol] + Phosphate [cytosol]. Phosphate reversible transport via symport (periplasm), encoded by NP_bin_54_GM000794. Rhea 29939, 29940; MetaNetX MNXR102872.
- ATP [cytosol] + H2O [cytosol] + Phosphate [periplasm] => ADP [cytosol] + H+ [cytosol] + 2 Phosphate [cytosol]. Phosphate transport via ABC system (uptake, periplasm) (EC 3.6.3.27), encoded by NP_bin_54_GM000536. Rhea 24440, 24441; MetaNetX MNXR102870.
- ATP [cytosol] + H2O [cytosol] + Zinc [cytosol] => ADP [cytosol] + H+ [cytosol] + Phosphate [cytosol] + Zinc [periplasm]. Zinc (Zn+2) ABC transporter, efflux (periplasm) (EC 3.6.3.5), no gene assigned. Rhea 20621, 20622; MetaNetX MNXR105277.
- ATP [cytosol] + H2O [cytosol] + Zinc [periplasm] => ADP [cytosol] + H+ [cytosol] + Phosphate [cytosol] + Zinc [cytosol]. Zinc (Zn+2) transport via ABC system (periplasm) (EC 3.6.3.5), encoded by NP_bin_54_GM000551 or (NP_bin_54_GM000550 and NP_bin_54_GM000551). Rhea 29795, 29796; MetaNetX MNXR105281.